A KEGG organism pathway
Organism: Klebsiella pneumoniae 34618 (Prokaryotes > Bacteria > Enterobacteria > Klebsiella)
Genes are placed on KEGG's reference pathway by orthology. The organism may not use every step.

[Genes]
- rpoB (LI86_25440): DNA-directed RNA polymerase subunit beta [K03043; EC 2.7.7.6]
- LI86_25435: DNA-directed RNA polymerase subunit beta' [K03046; EC 2.7.7.6]
- LI86_02160: DNA-directed RNA polymerase subunit alpha [K03040; EC 2.7.7.6]
- rpoZ (LI86_00580): DNA-directed RNA polymerase subunit omega [K03060; EC 2.7.7.6]

The pathway described above: RNA polymerase - Klebsiella pneumoniae 34618
KEGG pathway kpnu03020
Class: Genetic Information Processing > Transcription
